Drug metabolism in Desulfitobacterium hafniense DCB 2
Subsystem of AGORA2 Desulfitobacterium hafniense DCB 2, a genome-scale metabolic model of Desulfitobacterium hafniense DCB 2, version 2.01. It holds 5 reactions and 3 genes.

1. Glycerone Phosphate Phosphohydrolase (Fostamatinib)
   O2 [extracellular space] + R788 (Fostamatinib) [extracellular space] -> CO2 [extracellular space] + H+ [cytosol] + phosphate [cytosol] + R406 [extracellular space]
   Genes: 272564.6.967.peg

2. Chloramphenicol Microbiota nitroreduction
   Chloramphenicol + H+ + NADPH <-> H2O + NADP+ + Nitrosochloramphenicol  (cytosol)
   Genes: 272564.6.2225.peg

3. Clonazepam Microbiota nitroreduction
   Clonazepam + 3 H+ + 3 NADPH <-> 7-Aminoclonazepam + 2 H2O + 3 NADP+  (cytosol)
   Genes: 272564.6.2225.peg

4. Cytidine Deaminase (Gemcitabine)
   Gemcitabine + H2O + H+ -> 2,2-Difluorodeoxyuridine + Ammonium  (cytosol)
   Genes: 272564.6.4448.peg

5. Nitrazepam Microbiota nitroreduction
   3 H+ + 3 NADPH + Nitrazepam, Benzalin, Neozepam <-> 7-Amino Nitrozepam + 2 H2O + 3 NADP+  (cytosol)
   Genes: 272564.6.2225.peg

Genes: 272564.6.967.peg, 272564.6.2225.peg, 272564.6.4448.peg